One subsystem of metaCycRxns (SysBioChalmers/RAVEN), a genome-scale metabolic model of an organism or community that the file does not name: 10 reactions.

- Phosphoenolpyruvate + H+ <=> 3-Phosphonopyruvate. Phosphoenolpyruvate 2,3-phosphonomutase (EC 5.4.2.9), no gene assigned.
- Acetyl-CoA + 3-Phosphonopyruvate + H2O => CoA + (R)-2-(phosphomethyl)malate + H+. RXN-15074 (EC 2.3.3.19), no gene assigned.
- (R)-2-(phosphomethyl)malate => 3-phosphonomethylmalate. RXN-15075, no gene assigned. PMID 18721747, 20142041.
- an oxidized electron carrier + 3-phosphonomethylmalate + H+ => CO2 + 2-Oxo-4-phosphonobutanoate + A(H2). RXN-15076, no gene assigned. PMID 18721747, 20142041.
- Aminated-Amine-Donors + 2-Oxo-4-phosphonobutanoate <=> 2-amino-4-phosphonobutanoate + Deaminated-Amine-Donors. 2-amino-4-phosphonobutyrate synthase, no gene assigned. PMID 18721747, 20142041.
- 2-amino-4-phosphonobutanoate + CTP + H+ => CO2 + CMP-5'-3-(aminopropyl)phosphonate + PPi. RXN-15078, no gene assigned. PMID 20142041.
- CMP-5'-3-(aminopropyl)phosphonate + NADPH + O2 => CMP-5'-N-hydroxy-3-(aminopropyl)phosphonate + NADP + H2O. RXN-15079, no gene assigned. PMID 20142041.
- Acetyl-CoA + CMP-5'-N-hydroxy-3-(aminopropyl)phosphonate => CoA + CMP-5'-3-(N-acetyl-N-hydroxy)aminopropylphosphonate. RXN-15080, no gene assigned. PMID 20142041.
- CMP-5'-3-(N-acetyl-N-hydroxy)aminopropylphosphonate + H2O => CMP + FR 900098 + H+. RXN-15081, no gene assigned. PMID 20142041.
- 2-Oxoglutarate + FR 900098 + O2 => CO2 + (R)-(3-(acetylhydroxyamino)-2-hydroxypropyl)phosphonate + Succinate. RXN-15082, no gene assigned. PMID 20142041.

Subsystem: FR-900098 and FR-33289 antibiotics biosynthesis